Pathway: Metabolic pathways - Polycladomyces abyssicola (part 1 of 7)
KEGG pathway pabs01100
Organism: Polycladomyces abyssicola (Prokaryotes > Bacteria > Bacilli > Polycladomyces)
The steps and any description are KEGG's general ones. This genome's genes are matched to them by orthology.
Class: Pathway map

## Fatty acid biosynthesis, elongation (module M00083, complete in this genome)
Step 1: Acetyl-[acyl-carrier protein] + Malonyl-[acyl-carrier protein] <=> Acetoacetyl-[acp]. Acetyl-[acyl-carrier protein] + Malonyl-[acyl-carrier protein] <=> Acetoacetyl-[acp] + CO2 + Acyl-carrier protein (R04355, EC 2.3.1.179). Catalysed by 3-oxoacyl-[acyl-carrier-protein] synthase II: fabF (JIR001_19390), JIR001_23100.
Step 2: Acetoacetyl-[acp] <=> (3R)-3-Hydroxybutanoyl-[acyl-carrier protein]. (3R)-3-Hydroxybutanoyl-[acyl-carrier protein] + NADP+ <=> Acetoacetyl-[acp] + NADPH + H+ (R04533, EC 1.1.1.100). Catalysed by 3-oxoacyl-[acyl-carrier protein] reductase: ytkK (JIR001_04160), fabG_1 (JIR001_06700), fabG-2 (JIR001_16870), fabG_2 (JIR001_18090), fabG_3 (JIR001_19410), fabG_4 (JIR001_19990), JIR001_23570, JIR001_24230.
Step 3: (3R)-3-Hydroxybutanoyl-[acyl-carrier protein] <=> But-2-enoyl-[acyl-carrier protein]. (3R)-3-Hydroxybutanoyl-[acyl-carrier protein] <=> But-2-enoyl-[acyl-carrier protein] + H2O (R04428, EC 4.2.1.59). Catalysed by 3-hydroxyacyl-[acyl-carrier-protein] dehydratase: fabZ (JIR001_30180).
Step 4: But-2-enoyl-[acyl-carrier protein] <=> Butyryl-[acp]. Butyryl-[acp] + NAD+ <=> But-2-enoyl-[acyl-carrier protein] + NADH + H+ (R04429, EC 1.3.1.9). Catalysed by enoyl-[acyl-carrier protein] reductase I: fabI (JIR001_28300); enoyl-[acyl-carrier protein] reductase II: JIR001_03900. Alternatively: Butyryl-[acp] + NADP+ <=> But-2-enoyl-[acyl-carrier protein] + NADPH + H+ (R04430, EC 1.3.1.10). Catalysed by enoyl-[acyl-carrier protein] reductase I: fabI.
Step 5: Butyryl-[acp] + Malonyl-[acyl-carrier protein] <=> 3-Oxohexanoyl-[acp]. Butyryl-[acp] + Malonyl-[acyl-carrier protein] <=> 3-Oxohexanoyl-[acp] + CO2 + Acyl-carrier protein (R04952, EC 2.3.1.179). Catalysed by 3-oxoacyl-[acyl-carrier-protein] synthase II: fabF, JIR001_23100.
Step 6: 3-Oxohexanoyl-[acp] <=> (3R)-3-Hydroxyhexanoyl-[acyl-carrier protein]. (3R)-3-Hydroxyhexanoyl-[acyl-carrier protein] + NADP+ <=> 3-Oxohexanoyl-[acp] + NADPH + H+ (R04953, EC 1.1.1.100). Catalysed by 3-oxoacyl-[acyl-carrier protein] reductase: ytkK, fabG_1, fabG-2, fabG_2, fabG_3, fabG_4, JIR001_23570, JIR001_24230.
Step 7: (3R)-3-Hydroxyhexanoyl-[acyl-carrier protein] <=> trans-Hex-2-enoyl-[acp]. (3R)-3-Hydroxyhexanoyl-[acyl-carrier protein] <=> trans-Hex-2-enoyl-[acp] + H2O (R04954, EC 4.2.1.59). Catalysed by 3-hydroxyacyl-[acyl-carrier-protein] dehydratase: fabZ.
Step 8: trans-Hex-2-enoyl-[acp] <=> Hexanoyl-[acp]. Hexanoyl-[acp] + NAD+ <=> trans-Hex-2-enoyl-[acp] + NADH + H+ (R04955, EC 1.3.1.9). Catalysed by enoyl-[acyl-carrier protein] reductase I: fabI; enoyl-[acyl-carrier protein] reductase II: JIR001_03900. Alternatively: Hexanoyl-[acp] + NADP+ <=> trans-Hex-2-enoyl-[acp] + NADPH + H+ (R04956, EC 1.3.1.10). Catalysed by enoyl-[acyl-carrier protein] reductase I: fabI.
Step 9: Hexanoyl-[acp] + Malonyl-[acyl-carrier protein] <=> 3-Oxooctanoyl-[acp]. Hexanoyl-[acp] + Malonyl-[acyl-carrier protein] <=> 3-Oxooctanoyl-[acp] + CO2 + Acyl-carrier protein (R04957, EC 2.3.1.179). Catalysed by 3-oxoacyl-[acyl-carrier-protein] synthase II: fabF, JIR001_23100.
Step 10: 3-Oxooctanoyl-[acp] <=> (3R)-3-Hydroxyoctanoyl-[acyl-carrier protein]. (3R)-3-Hydroxyoctanoyl-[acyl-carrier protein] + NADP+ <=> 3-Oxooctanoyl-[acp] + NADPH + H+ (R04536, EC 1.1.1.100). Catalysed by 3-oxoacyl-[acyl-carrier protein] reductase: ytkK, fabG_1, fabG-2, fabG_2, fabG_3, fabG_4, JIR001_23570, JIR001_24230.
Step 11: (3R)-3-Hydroxyoctanoyl-[acyl-carrier protein] <=> trans-Oct-2-enoyl-[acp]. (3R)-3-Hydroxyoctanoyl-[acyl-carrier protein] <=> trans-Oct-2-enoyl-[acp] + H2O (R04537, EC 4.2.1.59). Catalysed by 3-hydroxyacyl-[acyl-carrier-protein] dehydratase: fabZ.
Step 12: trans-Oct-2-enoyl-[acp] <=> Octanoyl-[acp]. Octanoyl-[acp] + NAD+ <=> trans-Oct-2-enoyl-[acp] + NADH + H+ (R04958, EC 1.3.1.9). Catalysed by enoyl-[acyl-carrier protein] reductase I: fabI; enoyl-[acyl-carrier protein] reductase II: JIR001_03900. Alternatively: Octanoyl-[acp] + NADP+ <=> trans-Oct-2-enoyl-[acp] + NADPH + H+ (R04959, EC 1.3.1.10). Catalysed by enoyl-[acyl-carrier protein] reductase I: fabI.
Step 13: Octanoyl-[acp] + Malonyl-[acyl-carrier protein] <=> 3-Oxodecanoyl-[acp]. Octanoyl-[acp] + Malonyl-[acyl-carrier protein] <=> 3-Oxodecanoyl-[acp] + CO2 + Acyl-carrier protein (R04960, EC 2.3.1.179). Catalysed by 3-oxoacyl-[acyl-carrier-protein] synthase II: fabF, JIR001_23100.
Step 14: 3-Oxodecanoyl-[acp] <=> (3R)-3-Hydroxydecanoyl-[acyl-carrier protein]. (3R)-3-Hydroxydecanoyl-[acyl-carrier protein] + NADP+ <=> 3-Oxodecanoyl-[acp] + NADPH (R04534, EC 1.1.1.100). Catalysed by 3-oxoacyl-[acyl-carrier protein] reductase: ytkK, fabG_1, fabG-2, fabG_2, fabG_3, fabG_4, JIR001_23570, JIR001_24230.
Step 15: (3R)-3-Hydroxydecanoyl-[acyl-carrier protein] <=> trans-Dec-2-enoyl-[acp]. (3R)-3-Hydroxydecanoyl-[acyl-carrier protein] <=> trans-Dec-2-enoyl-[acp] + H2O (R04535, EC 4.2.1.59). Catalysed by 3-hydroxyacyl-[acyl-carrier-protein] dehydratase: fabZ.
Step 16: trans-Dec-2-enoyl-[acp] <=> Decanoyl-[acp]. Decanoyl-[acp] + NAD+ <=> trans-Dec-2-enoyl-[acp] + NADH + H+ (R04961, EC 1.3.1.9). Catalysed by enoyl-[acyl-carrier protein] reductase I: fabI; enoyl-[acyl-carrier protein] reductase II: JIR001_03900. Alternatively: Decanoyl-[acp] + NADP+ <=> trans-Dec-2-enoyl-[acp] + NADPH + H+ (R04962, EC 1.3.1.10). Catalysed by enoyl-[acyl-carrier protein] reductase I: fabI.
Step 17: Decanoyl-[acp] + Malonyl-[acyl-carrier protein] <=> 3-Oxododecanoyl-[acp]. Decanoyl-[acp] + Malonyl-[acyl-carrier protein] <=> 3-Oxododecanoyl-[acp] + CO2 + Acyl-carrier protein (R04963, EC 2.3.1.179). Catalysed by 3-oxoacyl-[acyl-carrier-protein] synthase II: fabF, JIR001_23100.
Step 18: 3-Oxododecanoyl-[acp] <=> (3R)-3-Hydroxydodecanoyl-[acyl-carrier protein]. (3R)-3-Hydroxydodecanoyl-[acyl-carrier protein] + NADP+ <=> 3-Oxododecanoyl-[acp] + NADPH + H+ (R04964, EC 1.1.1.100). Catalysed by 3-oxoacyl-[acyl-carrier protein] reductase: ytkK, fabG_1, fabG-2, fabG_2, fabG_3, fabG_4, JIR001_23570, JIR001_24230.
Step 19: (3R)-3-Hydroxydodecanoyl-[acyl-carrier protein] <=> trans-Dodec-2-enoyl-[acp]. (3R)-3-Hydroxydodecanoyl-[acyl-carrier protein] <=> trans-Dodec-2-enoyl-[acp] + H2O (R04965, EC 4.2.1.59). Catalysed by 3-hydroxyacyl-[acyl-carrier-protein] dehydratase: fabZ.
Step 20: trans-Dodec-2-enoyl-[acp] <=> Dodecanoyl-[acyl-carrier protein]. Dodecanoyl-[acyl-carrier protein] + NAD+ <=> trans-Dodec-2-enoyl-[acp] + NADH + H+ (R04724, EC 1.3.1.9). Catalysed by enoyl-[acyl-carrier protein] reductase I: fabI; enoyl-[acyl-carrier protein] reductase II: JIR001_03900. Alternatively: Dodecanoyl-[acyl-carrier protein] + NADP+ <=> trans-Dodec-2-enoyl-[acp] + NADPH + H+ (R04725, EC 1.3.1.10). Catalysed by enoyl-[acyl-carrier protein] reductase I: fabI.
Step 21: Dodecanoyl-[acyl-carrier protein] + Malonyl-[acyl-carrier protein] <=> 3-Oxotetradecanoyl-[acp]. Dodecanoyl-[acyl-carrier protein] + Malonyl-[acyl-carrier protein] <=> 3-Oxotetradecanoyl-[acp] + CO2 + Acyl-carrier protein (R04726, EC 2.3.1.179). Catalysed by 3-oxoacyl-[acyl-carrier-protein] synthase II: fabF, JIR001_23100.
Step 22: 3-Oxotetradecanoyl-[acp] <=> (3R)-3-Hydroxytetradecanoyl-[acyl-carrier protein]. (3R)-3-Hydroxytetradecanoyl-[acyl-carrier protein] + NADP+ <=> 3-Oxotetradecanoyl-[acp] + NADPH + H+ (R04566, EC 1.1.1.100). Catalysed by 3-oxoacyl-[acyl-carrier protein] reductase: ytkK, fabG_1, fabG-2, fabG_2, fabG_3, fabG_4, JIR001_23570, JIR001_24230.
Step 23: (3R)-3-Hydroxytetradecanoyl-[acyl-carrier protein] <=> trans-Tetradec-2-enoyl-[acp]. (3R)-3-Hydroxytetradecanoyl-[acyl-carrier protein] <=> trans-Tetradec-2-enoyl-[acp] + H2O (R04568, EC 4.2.1.59). Catalysed by 3-hydroxyacyl-[acyl-carrier-protein] dehydratase: fabZ.
Step 24: trans-Tetradec-2-enoyl-[acp] <=> Tetradecanoyl-[acp]. Tetradecanoyl-[acp] + NAD+ <=> trans-Tetradec-2-enoyl-[acp] + NADH + H+ (R04966, EC 1.3.1.9). Catalysed by enoyl-[acyl-carrier protein] reductase I: fabI; enoyl-[acyl-carrier protein] reductase II: JIR001_03900. Alternatively: Tetradecanoyl-[acp] + NADP+ <=> trans-Tetradec-2-enoyl-[acp] + NADPH + H+ (R04967, EC 1.3.1.10). Catalysed by enoyl-[acyl-carrier protein] reductase I: fabI.
Step 25: Tetradecanoyl-[acp] + Malonyl-[acyl-carrier protein] <=> 3-Oxohexadecanoyl-[acp]. Tetradecanoyl-[acp] + Malonyl-[acyl-carrier protein] <=> 3-Oxohexadecanoyl-[acp] + CO2 + Acyl-carrier protein (R04968, EC 2.3.1.179). Catalysed by 3-oxoacyl-[acyl-carrier-protein] synthase II: fabF, JIR001_23100.
Step 26: 3-Oxohexadecanoyl-[acp] <=> (3R)-3-Hydroxypalmitoyl-[acyl-carrier protein]. (3R)-3-Hydroxypalmitoyl-[acyl-carrier protein] + NADP+ <=> 3-Oxohexadecanoyl-[acp] + NADPH + H+ (R04543, EC 1.1.1.100). Catalysed by 3-oxoacyl-[acyl-carrier protein] reductase: ytkK, fabG_1, fabG-2, fabG_2, fabG_3, fabG_4, JIR001_23570, JIR001_24230.
Step 27: (3R)-3-Hydroxypalmitoyl-[acyl-carrier protein] <=> trans-Hexadec-2-enoyl-[acp]. (3R)-3-Hydroxypalmitoyl-[acyl-carrier protein] <=> trans-Hexadec-2-enoyl-[acp] + H2O (R04544, EC 4.2.1.59). Catalysed by 3-hydroxyacyl-[acyl-carrier-protein] dehydratase: fabZ.
Step 28: trans-Hexadec-2-enoyl-[acp] <=> Hexadecanoyl-[acp]. Hexadecanoyl-[acp] + NAD+ <=> trans-Hexadec-2-enoyl-[acp] + NADH + H+ (R04969, EC 1.3.1.9). Catalysed by enoyl-[acyl-carrier protein] reductase I: fabI; enoyl-[acyl-carrier protein] reductase II: JIR001_03900. Alternatively: Hexadecanoyl-[acp] + NADP+ <=> trans-Hexadec-2-enoyl-[acp] + NADPH + H+ (R04970, EC 1.3.1.10). Catalysed by enoyl-[acyl-carrier protein] reductase I: fabI.

## beta-Oxidation (module M00087, complete in this genome)
Step 1: Palmitoyl-CoA <=> trans-Hexadec-2-enoyl-CoA. Palmitoyl-CoA + FAD <=> trans-Hexadec-2-enoyl-CoA + FADH2 (R01279, EC 1.3.8.7). Catalysed by acyl-CoA dehydrogenase: JIR001_02340, JIR001_23640.
Step 2: trans-Hexadec-2-enoyl-CoA <=> (S)-3-Hydroxyhexadecanoyl-CoA. (S)-3-Hydroxyhexadecanoyl-CoA <=> trans-Hexadec-2-enoyl-CoA + H2O (R04738, EC 4.2.1.17). Catalysed by enoyl-CoA hydratase: JIR001_05300.
Step 3: (S)-3-Hydroxyhexadecanoyl-CoA <=> 3-Oxopalmitoyl-CoA. (S)-3-Hydroxyhexadecanoyl-CoA + NAD+ <=> 3-Oxopalmitoyl-CoA + NADH + H+ (R04737, EC 1.1.1.35). Catalysed by 3-hydroxyacyl-CoA dehydrogenase: JIR001_23780; 3-hydroxyacyl-CoA dehydrogenase: JIR001_27930.
Step 4: 3-Oxopalmitoyl-CoA <=> Tetradecanoyl-CoA + Acetyl-CoA. Tetradecanoyl-CoA + Acetyl-CoA <=> CoA + 3-Oxopalmitoyl-CoA (R03991, EC 2.3.1.16). Catalysed by acetyl-CoA acyltransferase: fadA (JIR001_02360), JIR001_16860, JIR001_27920.
Step 5: Tetradecanoyl-CoA <=> trans-Tetradec-2-enoyl-CoA. Tetradecanoyl-CoA + FAD <=> trans-Tetradec-2-enoyl-CoA + FADH2 (R03990, EC 1.3.8.7). Catalysed by acyl-CoA dehydrogenase: JIR001_02340, JIR001_23640.
Step 6: trans-Tetradec-2-enoyl-CoA <=> (S)-3-Hydroxytetradecanoyl-CoA. (S)-3-Hydroxytetradecanoyl-CoA <=> trans-Tetradec-2-enoyl-CoA + H2O (R04740, EC 4.2.1.17). Catalysed by enoyl-CoA hydratase: JIR001_05300.
Step 7: (S)-3-Hydroxytetradecanoyl-CoA <=> 3-Oxotetradecanoyl-CoA. (S)-3-Hydroxytetradecanoyl-CoA + NAD+ <=> 3-Oxotetradecanoyl-CoA + NADH (R04739, EC 1.1.1.35). Catalysed by 3-hydroxyacyl-CoA dehydrogenase: JIR001_23780; 3-hydroxyacyl-CoA dehydrogenase: JIR001_27930.
Step 8: 3-Oxotetradecanoyl-CoA <=> Lauroyl-CoA + Acetyl-CoA. Lauroyl-CoA + Acetyl-CoA <=> CoA + 3-Oxotetradecanoyl-CoA (R03858, EC 2.3.1.16). Catalysed by acetyl-CoA acyltransferase: fadA, JIR001_16860, JIR001_27920.
Step 9: Lauroyl-CoA <=> 2-trans-Dodecenoyl-CoA. Lauroyl-CoA + FAD <=> 2-trans-Dodecenoyl-CoA + FADH2 (R03857, EC 1.3.8.7). Catalysed by acyl-CoA dehydrogenase: JIR001_02340, JIR001_23640.
Step 10: 2-trans-Dodecenoyl-CoA <=> (S)-3-Hydroxydodecanoyl-CoA. (S)-3-Hydroxydodecanoyl-CoA <=> 2-trans-Dodecenoyl-CoA + H2O (R04170, EC 4.2.1.17). Catalysed by enoyl-CoA hydratase: JIR001_05300.
Step 11: (S)-3-Hydroxydodecanoyl-CoA <=> 3-Oxododecanoyl-CoA. (S)-3-Hydroxydodecanoyl-CoA + NAD+ <=> 3-Oxododecanoyl-CoA + NADH + H+ (R04741, EC 1.1.1.35). Catalysed by 3-hydroxyacyl-CoA dehydrogenase: JIR001_23780; 3-hydroxyacyl-CoA dehydrogenase: JIR001_27930.
Step 12: 3-Oxododecanoyl-CoA <=> Decanoyl-CoA + Acetyl-CoA. Decanoyl-CoA + Acetyl-CoA <=> CoA + 3-Oxododecanoyl-CoA (R04742, EC 2.3.1.16). Catalysed by acetyl-CoA acyltransferase: fadA, JIR001_16860, JIR001_27920.
Step 13: Decanoyl-CoA <=> trans-Dec-2-enoyl-CoA. Decanoyl-CoA + FAD <=> trans-Dec-2-enoyl-CoA + FADH2 (R04754, EC 1.3.8.7). Catalysed by acyl-CoA dehydrogenase: JIR001_02340, JIR001_23640.
Step 14: trans-Dec-2-enoyl-CoA <=> (S)-Hydroxydecanoyl-CoA. (S)-Hydroxydecanoyl-CoA <=> trans-Dec-2-enoyl-CoA + H2O (R04744, EC 4.2.1.17). Catalysed by enoyl-CoA hydratase: JIR001_05300.
Step 15: (S)-Hydroxydecanoyl-CoA <=> 3-Oxodecanoyl-CoA. (S)-Hydroxydecanoyl-CoA + NAD+ <=> 3-Oxodecanoyl-CoA + NADH + H+ (R04743, EC 1.1.1.35). Catalysed by 3-hydroxyacyl-CoA dehydrogenase: JIR001_23780; 3-hydroxyacyl-CoA dehydrogenase: JIR001_27930.
Step 16: 3-Oxodecanoyl-CoA <=> Octanoyl-CoA + Acetyl-CoA. Octanoyl-CoA + Acetyl-CoA <=> CoA + 3-Oxodecanoyl-CoA (R03778, EC 2.3.1.16). Catalysed by acetyl-CoA acyltransferase: fadA, JIR001_16860, JIR001_27920.
Step 17: Octanoyl-CoA <=> trans-Oct-2-enoyl-CoA. Octanoyl-CoA + FAD <=> trans-Oct-2-enoyl-CoA + FADH2 (R03777, EC 1.3.8.7). Catalysed by acyl-CoA dehydrogenase: JIR001_02340, JIR001_23640.
Step 18: trans-Oct-2-enoyl-CoA <=> (S)-3-Hydroxyoctanoyl-CoA. (S)-3-Hydroxyoctanoyl-CoA <=> trans-Oct-2-enoyl-CoA + H2O (R04746, EC 4.2.1.17). Catalysed by enoyl-CoA hydratase: JIR001_05300.
Step 19: (S)-3-Hydroxyoctanoyl-CoA <=> 3-Oxooctanoyl-CoA. (S)-3-Hydroxyoctanoyl-CoA + NAD+ <=> 3-Oxooctanoyl-CoA + NADH + H+ (R04745, EC 1.1.1.35). Catalysed by 3-hydroxyacyl-CoA dehydrogenase: JIR001_23780; 3-hydroxyacyl-CoA dehydrogenase: JIR001_27930.
Step 20: 3-Oxooctanoyl-CoA <=> Hexanoyl-CoA + Acetyl-CoA. Hexanoyl-CoA + Acetyl-CoA <=> CoA + 3-Oxooctanoyl-CoA (R04747, EC 2.3.1.16). Catalysed by acetyl-CoA acyltransferase: fadA, JIR001_16860, JIR001_27920.
Step 21: Hexanoyl-CoA <=> trans-Hex-2-enoyl-CoA. Hexanoyl-CoA + FAD <=> trans-Hex-2-enoyl-CoA + FADH2 (R04751, EC 1.3.8.1, 1.3.8.7). Catalysed by butyryl-CoA dehydrogenase: JIR001_16900, JIR001_30820; acyl-CoA dehydrogenase: JIR001_02340, JIR001_23640.
Step 22: trans-Hex-2-enoyl-CoA <=> (S)-Hydroxyhexanoyl-CoA. (S)-Hydroxyhexanoyl-CoA <=> trans-Hex-2-enoyl-CoA + H2O (R04749, EC 4.2.1.17). Catalysed by enoyl-CoA hydratase: JIR001_05300.
Step 23: (S)-Hydroxyhexanoyl-CoA <=> 3-Oxohexanoyl-CoA. (S)-Hydroxyhexanoyl-CoA + NAD+ <=> 3-Oxohexanoyl-CoA + NADH + H+ (R04748, EC 1.1.1.35). Catalysed by 3-hydroxyacyl-CoA dehydrogenase: JIR001_23780; 3-hydroxyacyl-CoA dehydrogenase: JIR001_27930.
Step 24: 3-Oxohexanoyl-CoA <=> Butanoyl-CoA + Acetyl-CoA. Acetyl-CoA + Butanoyl-CoA <=> CoA + 3-Oxohexanoyl-CoA (R01177, EC 2.3.1.16, 2.3.1.9). Catalysed by acetyl-CoA C-acetyltransferase: mmgA (JIR001_30850); acetyl-CoA acyltransferase: fadA, JIR001_16860, JIR001_27920.
Step 25: Butanoyl-CoA <=> Crotonoyl-CoA. Butanoyl-CoA + FAD <=> FADH2 + Crotonoyl-CoA (R01175, EC 1.3.8.1, 1.3.8.7). Catalysed by butyryl-CoA dehydrogenase: JIR001_16900, JIR001_30820; acyl-CoA dehydrogenase: JIR001_02340, JIR001_23640.
Step 26: Crotonoyl-CoA <=> (S)-3-Hydroxybutanoyl-CoA. (S)-3-Hydroxybutanoyl-CoA <=> Crotonoyl-CoA + H2O (R03026, EC 4.2.1.150, 4.2.1.17). Catalysed by enoyl-CoA hydratase: JIR001_05300; short-chain-enoyl-CoA hydratase: JIR001_03720, JIR001_03790, JIR001_03890, crt_2 (JIR001_20490), JIR001_23690, crt1 (JIR001_29740).
Step 27: (S)-3-Hydroxybutanoyl-CoA <=> Acetoacetyl-CoA. (S)-3-Hydroxybutanoyl-CoA + NAD+ <=> Acetoacetyl-CoA + NADH + H+ (R01975, EC 1.1.1.35). Catalysed by 3-hydroxyacyl-CoA dehydrogenase: JIR001_23780; 3-hydroxyacyl-CoA dehydrogenase: JIR001_27930.
Step 28: Acetoacetyl-CoA <=> Acetyl-CoA. 2 Acetyl-CoA <=> CoA + Acetoacetyl-CoA (R00238, EC 2.3.1.16, 2.3.1.9). Catalysed by acetyl-CoA C-acetyltransferase: mmgA; acetyl-CoA acyltransferase: fadA, JIR001_16860, JIR001_27920.

## Citrate cycle (TCA cycle, Krebs cycle) (module M00009, complete in this genome)
Step 1: Acetyl-CoA + Oxaloacetate <=> Citrate. Citrate + CoA <=> Acetyl-CoA + H2O + Oxaloacetate (R00351, EC 2.3.3.1, 2.3.3.5). Catalysed by citrate synthase: citZ (JIR001_08420), JIR001_24260.
Step 2: Citrate <=> Isocitrate. Citrate <=> cis-Aconitate + H2O (R01325, EC 4.2.1.3). Catalysed by aconitate hydratase: citB (JIR001_05010). Then: Isocitrate <=> cis-Aconitate + H2O (R01900, EC 4.2.1.3). Catalysed by aconitate hydratase: citB. Alternatively: Citrate <=> Isocitrate (R01324, EC 4.2.1.3). Catalysed by aconitate hydratase: citB.
Step 3: Isocitrate <=> 2-Oxoglutarate. Isocitrate + NADP+ <=> Oxalosuccinate + NADPH + H+ (R01899, EC 1.1.1.42). Catalysed by isocitrate dehydrogenase: icd (JIR001_08430). Then: Oxalosuccinate <=> 2-Oxoglutarate + CO2 (R00268, EC 1.1.1.42). Catalysed by isocitrate dehydrogenase: icd. Alternatively: Isocitrate + NADP+ <=> 2-Oxoglutarate + CO2 + NADPH + H+ (R00267, EC 1.1.1.42). Catalysed by isocitrate dehydrogenase: icd. Alternatively: Isocitrate + NAD+ <=> 2-Oxoglutarate + CO2 + NADH + H+ (R00709, EC 1.1.1.41). Catalysed by isocitrate dehydrogenase (NAD+): JIR001_24710.
Step 4: 2-Oxoglutarate + Enzyme N6-(lipoyl)lysine => [Dihydrolipoyllysine-residue succinyltransferase] S-succinyldihydrolipoyllysine. Reaction R00621 then R03316 or R01700. No gene is listed for this step.
Step 5: [Dihydrolipoyllysine-residue succinyltransferase] S-succinyldihydrolipoyllysine => Succinyl-CoA + Enzyme N6-(dihydrolipoyl)lysine. Reaction R02570. No gene is listed for this step.
Step 6: Enzyme N6-(dihydrolipoyl)lysine <=> Enzyme N6-(lipoyl)lysine. Enzyme N6-(dihydrolipoyl)lysine + NAD+ <=> Enzyme N6-(lipoyl)lysine + NADH + H+ (R07618, EC 1.8.1.4). Catalysed by dihydrolipoyl dehydrogenase: JIR001_04620, bfmBC (JIR001_14040).
* Alternative to steps 4-5: 2-Oxoglutarate <=> Succinyl-CoA. 2 Reduced ferredoxin + Succinyl-CoA + CO2 + 2 H+ <=> 2 Oxidized ferredoxin + 2-Oxoglutarate + CoA (R01197, EC 1.2.7.11, 1.2.7.3). Catalysed by 2-oxoglutarate/2-oxoacid ferredoxin oxidoreductase subunit alpha: porA (JIR001_17860), JIR001_20880; 2-oxoglutarate/2-oxoacid ferredoxin oxidoreductase subunit beta: JIR001_17850, JIR001_20870.
Step 7: Succinyl-CoA <=> Succinate. ATP + Succinate + CoA <=> ADP + Orthophosphate + Succinyl-CoA (R00405, EC 6.2.1.5). Catalysed by succinyl-CoA synthetase alpha subunit: sucD (JIR001_18680); succinyl-CoA synthetase beta subunit: sucC (JIR001_18690).
Step 8: Succinate <=> Fumarate. Quinone + Succinate <=> Hydroquinone + Fumarate (R02164, EC 1.3.5.1). Catalysed by succinate dehydrogenase flavoprotein subunit: sdhA (JIR001_09560); succinate dehydrogenase iron-sulfur subunit: sdhB (JIR001_09570); succinate dehydrogenase cytochrome b subunit: sdhC (JIR001_09550).
Step 9: Fumarate <=> (S)-Malate. (S)-Malate <=> Fumarate + H2O (R01082, EC 4.2.1.2). Catalysed by fumarate hydratase, class I: fumA (JIR001_09610).
Step 10: (S)-Malate <=> Oxaloacetate. (S)-Malate + NAD+ <=> Oxaloacetate + NADH + H+ (R00342, EC 1.1.1.37). Catalysed by malate dehydrogenase: mdh (JIR001_08440).

## Valine/isoleucine biosynthesis, pyruvate => valine / 2-oxobutanoate => isoleucine (module M00019, complete in this genome)
Step 1: Pyruvate <=> (S)-2-Acetolactate. (S)-2-Acetolactate + CO2 <=> 2 Pyruvate (R00226, EC 2.2.1.6). Catalysed by acetolactate synthase I/II/III large subunit: ilvB (JIR001_09020); acetolactate synthase I/III small subunit: ilvH (JIR001_09030).
Step 2: (S)-2-Acetolactate <=> 3-Hydroxy-3-methyl-2-oxobutanoic acid (R05071, EC 1.1.1.86). Catalysed by ketol-acid reductoisomerase: ilvC (JIR001_09040).
Step 3: 3-Hydroxy-3-methyl-2-oxobutanoic acid => (R)-2,3-Dihydroxy-3-methylbutanoate. (R)-2,3-Dihydroxy-3-methylbutanoate + NADP+ <=> 3-Hydroxy-3-methyl-2-oxobutanoic acid + NADPH + H+ (R04440, EC 1.1.1.86). Catalysed by ketol-acid reductoisomerase: ilvC.
* Alternative to steps 2-3: (S)-2-Acetolactate => (R)-2,3-Dihydroxy-3-methylbutanoate. (R)-2,3-Dihydroxy-3-methylbutanoate + NADP+ <=> (S)-2-Acetolactate + NADPH + H+ (R04439, EC 1.1.1.86). Catalysed by ketol-acid reductoisomerase: ilvC.
Step 4: (R)-2,3-Dihydroxy-3-methylbutanoate <=> 3-Methyl-2-oxobutanoic acid. (R)-2,3-Dihydroxy-3-methylbutanoate <=> 3-Methyl-2-oxobutanoic acid + H2O (R04441, EC 4.2.1.9). Catalysed by dihydroxy-acid dehydratase: ilvD_1 (JIR001_09010), ilvD_2 (JIR001_13530).
Step 5: 3-Methyl-2-oxobutanoic acid <=> L-Valine. L-Valine + 2-Oxoglutarate <=> 3-Methyl-2-oxobutanoic acid + L-Glutamate (R01214, EC 2.6.1.42). Catalysed by branched-chain amino acid aminotransferase: ilvE (JIR001_10660).
Step 6: New starting compound: 2-Oxobutanoate <=> (S)-2-Aceto-2-hydroxybutanoate. Pyruvate + 2-Oxobutanoate <=> (S)-2-Aceto-2-hydroxybutanoate + CO2 (R08648, EC 2.2.1.6). Catalysed by acetolactate synthase I/II/III large subunit: ilvB; acetolactate synthase I/III small subunit: ilvH.
Step 7: (S)-2-Aceto-2-hydroxybutanoate <=> (R)-3-Hydroxy-3-methyl-2-oxopentanoate (R05069, EC 1.1.1.86). Catalysed by ketol-acid reductoisomerase: ilvC.
Step 8: (R)-3-Hydroxy-3-methyl-2-oxopentanoate => (R)-2,3-Dihydroxy-3-methylpentanoate. (R)-2,3-Dihydroxy-3-methylpentanoate + NADP+ <=> (R)-3-Hydroxy-3-methyl-2-oxopentanoate + NADPH + H+ (R05068, EC 1.1.1.86). Catalysed by ketol-acid reductoisomerase: ilvC.
Step 9: (R)-2,3-Dihydroxy-3-methylpentanoate <=> (S)-3-Methyl-2-oxopentanoic acid. (R)-2,3-Dihydroxy-3-methylpentanoate <=> (S)-3-Methyl-2-oxopentanoic acid + H2O (R05070, EC 4.2.1.9). Catalysed by dihydroxy-acid dehydratase: ilvD_1, ilvD_2.
Step 10: (S)-3-Methyl-2-oxopentanoic acid <=> L-Isoleucine. L-Isoleucine + 2-Oxoglutarate <=> (S)-3-Methyl-2-oxopentanoic acid + L-Glutamate (R02199, EC 2.6.1.42). Catalysed by branched-chain amino acid aminotransferase: ilvE.

## De novo purine biosynthesis, PRPP + glutamine => IMP (module M00048, complete in this genome)
Step 1: 5-Phospho-alpha-D-ribose 1-diphosphate + L-Glutamine <=> 5-Phosphoribosylamine. 5-Phosphoribosylamine + Diphosphate + L-Glutamate <=> L-Glutamine + 5-Phospho-alpha-D-ribose 1-diphosphate + H2O (R01072, EC 2.4.2.14). Catalysed by amidophosphoribosyltransferase: purF (JIR001_03530).
Step 2: 5-Phosphoribosylamine <=> 5'-Phosphoribosylglycinamide. ATP + 5-Phosphoribosylamine + Glycine <=> ADP + Orthophosphate + 5'-Phosphoribosylglycinamide (R04144, EC 6.3.4.13). Catalysed by phosphoribosylamine---glycine ligase: purD (JIR001_03580).
Step 3: 5'-Phosphoribosylglycinamide <=> 5'-Phosphoribosyl-N-formylglycinamide. 10-Formyltetrahydrofolate + 5'-Phosphoribosylglycinamide <=> Tetrahydrofolate + 5'-Phosphoribosyl-N-formylglycinamide (R04325, EC 2.1.2.2). Catalysed by phosphoribosylglycinamide formyltransferase 1: purN (JIR001_03550).
Step 4: 5'-Phosphoribosyl-N-formylglycinamide <=> 2-(Formamido)-N1-(5'-phosphoribosyl)acetamidine. ATP + 5'-Phosphoribosyl-N-formylglycinamide + L-Glutamine + H2O <=> ADP + Orthophosphate + 2-(Formamido)-N1-(5'-phosphoribosyl)acetamidine + L-Glutamate (R04463, EC 6.3.5.3). Catalysed by phosphoribosylformylglycinamidine synthase subunit PurS: purS (JIR001_03500); phosphoribosylformylglycinamidine synthase subunit PurQ / glutaminase: purQ (JIR001_03510); phosphoribosylformylglycinamidine synthase subunit PurL: purL (JIR001_03520).
Step 5: 2-(Formamido)-N1-(5'-phosphoribosyl)acetamidine <=> Aminoimidazole ribotide. ATP + 2-(Formamido)-N1-(5'-phosphoribosyl)acetamidine <=> ADP + Orthophosphate + Aminoimidazole ribotide (R04208, EC 6.3.3.1). Catalysed by phosphoribosylformylglycinamidine cyclo-ligase: purM (JIR001_03540).
Step 6: Aminoimidazole ribotide <=> 5-Carboxyamino-1-(5-phospho-D-ribosyl)imidazole. ATP + Aminoimidazole ribotide + HCO3- <=> ADP + Orthophosphate + 5-Carboxyamino-1-(5-phospho-D-ribosyl)imidazole (R07404, EC 6.3.4.18). Catalysed by 5-(carboxyamino)imidazole ribonucleotide synthase: purK (JIR001_03470).
Step 7: 5-Carboxyamino-1-(5-phospho-D-ribosyl)imidazole <=> 1-(5-Phospho-D-ribosyl)-5-amino-4-imidazolecarboxylate (R07405, EC 5.4.99.18). Catalysed by 5-(carboxyamino)imidazole ribonucleotide mutase: purE (JIR001_03460).
Step 8: 1-(5-Phospho-D-ribosyl)-5-amino-4-imidazolecarboxylate <=> 1-(5'-Phosphoribosyl)-5-amino-4-(N-succinocarboxamide)-imidazole. ATP + 1-(5-Phospho-D-ribosyl)-5-amino-4-imidazolecarboxylate + L-Aspartate <=> ADP + Orthophosphate + 1-(5'-Phosphoribosyl)-5-amino-4-(N-succinocarboxamide)-imidazole (R04591, EC 6.3.2.6). Catalysed by phosphoribosylaminoimidazole-succinocarboxamide synthase: purC (JIR001_03490).
Step 9: 1-(5'-Phosphoribosyl)-5-amino-4-(N-succinocarboxamide)-imidazole <=> 1-(5'-Phosphoribosyl)-5-amino-4-imidazolecarboxamide. 1-(5'-Phosphoribosyl)-5-amino-4-(N-succinocarboxamide)-imidazole <=> Fumarate + 1-(5'-Phosphoribosyl)-5-amino-4-imidazolecarboxamide (R04559, EC 4.3.2.2). Catalysed by adenylosuccinate lyase: purB (JIR001_03480).
Step 10: 1-(5'-Phosphoribosyl)-5-amino-4-imidazolecarboxamide <=> 1-(5'-Phosphoribosyl)-5-formamido-4-imidazolecarboxamide. 10-Formyltetrahydrofolate + 1-(5'-Phosphoribosyl)-5-amino-4-imidazolecarboxamide <=> Tetrahydrofolate + 1-(5'-Phosphoribosyl)-5-formamido-4-imidazolecarboxamide (R04560, EC 2.1.2.3). Catalysed by phosphoribosylaminoimidazolecarboxamide formyltransferase / IMP cyclohydrolase: purH (JIR001_03560).
Step 11: 1-(5'-Phosphoribosyl)-5-formamido-4-imidazolecarboxamide <=> IMP. IMP + H2O <=> 1-(5'-Phosphoribosyl)-5-formamido-4-imidazolecarboxamide (R01127, EC 3.5.4.10). Catalysed by phosphoribosylaminoimidazolecarboxamide formyltransferase / IMP cyclohydrolase: purH.

## Glycolysis (Embden-Meyerhof pathway), glucose => pyruvate (module M00001, complete in this genome)
Step 1: alpha-D-Glucose <=> alpha-D-Glucose 6-phosphate. ATP + alpha-D-Glucose <=> ADP + alpha-D-Glucose 6-phosphate (R01786, EC 2.7.1.2). Catalysed by glucokinase: JIR001_23360, JIR001_29000, JIR001_31330, xylR (JIR001_31370).
Step 2: alpha-D-Glucose 6-phosphate <=> D-Fructose 6-phosphate (R13199, EC 5.3.1.9). Catalysed by glucose-6-phosphate isomerase: pgi (JIR001_19890).
Step 3: D-Fructose 6-phosphate <=> D-Fructose 1,6-bisphosphate. ATP + D-Fructose 6-phosphate <=> ADP + D-Fructose 1,6-bisphosphate (R00756, EC 2.7.1.11). Catalysed by 6-phosphofructokinase 1: pfkA (JIR001_08370).
Step 4: D-Fructose 1,6-bisphosphate <=> Glycerone phosphate + D-Glyceraldehyde 3-phosphate (R01068, EC 4.1.2.13). Catalysed by fructose-bisphosphate aldolase, class II: JIR001_30720.
Step 5: Glycerone phosphate <=> D-Glyceraldehyde 3-phosphate. D-Glyceraldehyde 3-phosphate <=> Glycerone phosphate (R01015, EC 5.3.1.1). Catalysed by triosephosphate isomerase (TIM): tpiA (JIR001_28830).
Step 6: D-Glyceraldehyde 3-phosphate <=> 3-Phospho-D-glyceroyl phosphate. D-Glyceraldehyde 3-phosphate + Orthophosphate + NAD+ <=> 3-Phospho-D-glyceroyl phosphate + NADH + H+ (R01061, EC 1.2.1.12, 1.2.1.59). Catalysed by glyceraldehyde 3-phosphate dehydrogenase (phosphorylating): gapA (JIR001_28850); glyceraldehyde-3-phosphate dehydrogenase (NAD(P)+) (phosphorylating): gapB (JIR001_08680). Alternatively: D-Glyceraldehyde 3-phosphate + Orthophosphate + NADP+ <=> 3-Phospho-D-glyceroyl phosphate + NADPH + H+ (R01063, EC 1.2.1.59). Catalysed by glyceraldehyde-3-phosphate dehydrogenase (NAD(P)+) (phosphorylating): gapB.
Step 7: 3-Phospho-D-glyceroyl phosphate <=> 3-Phospho-D-glycerate. ATP + 3-Phospho-D-glycerate <=> ADP + 3-Phospho-D-glyceroyl phosphate (R01512, EC 2.7.2.3). Catalysed by phosphoglycerate kinase: pgk (JIR001_28840).
Step 8: 3-Phospho-D-glycerate <=> 2-Phospho-D-glycerate. 2-Phospho-D-glycerate <=> 3-Phospho-D-glycerate (R01518, EC 5.4.2.11, 5.4.2.12). Catalysed by 2,3-bisphosphoglycerate-independent phosphoglycerate mutase: gpmI (JIR001_28820); 2,3-bisphosphoglycerate-dependent phosphoglycerate mutase: JIR001_24450.
Step 9: 2-Phospho-D-glycerate <=> Phosphoenolpyruvate. 2-Phospho-D-glycerate <=> Phosphoenolpyruvate + H2O (R00658, EC 4.2.1.11). Catalysed by enolase 1/2/3: eno (JIR001_28810).
Step 10: Phosphoenolpyruvate <=> Pyruvate. ATP + Pyruvate <=> ADP + Phosphoenolpyruvate (R00200, EC 2.7.1.40). Catalysed by pyruvate kinase: pyk (JIR001_08380).

## Cobalamin biosynthesis, cobyrinate a,c-diamide => cobalamin (module M00122, complete in this genome)
Step 1: Cob(II)yrinate a,c diamide <=> Adenosyl cobyrinate a,c diamide. 2 ATP + 2 Cob(II)yrinate a,c diamide + [Reduced NADPH---hemoprotein reductase] <=> 2 Triphosphate + 2 Adenosyl cobyrinate a,c diamide + [Oxidized NADPH---hemoprotein reductase] (R12184, EC 2.5.1.17). Catalysed by cob(I)alamin adenosyltransferase: yvqK (JIR001_04250); cob(I)alamin adenosyltransferase: JIR001_03060.
Step 2: Adenosyl cobyrinate a,c diamide <=> Adenosyl cobyrinate hexaamide. Adenosyl cobyrinate a,c diamide + 4 L-Glutamine + 4 ATP + 4 H2O <=> Adenosyl cobyrinate hexaamide + 4 L-Glutamate + 4 Orthophosphate + 4 ADP (R05225, EC 6.3.5.10). Catalysed by adenosylcobyric acid synthase: JIR001_03070.
Step 3: Adenosyl cobyrinate hexaamide <=> Adenosyl cobinamide. ATP + Adenosyl cobyrinate hexaamide + (R)-1-Aminopropan-2-ol <=> ADP + Orthophosphate + Adenosyl cobinamide (R07302, EC 6.3.1.10). Catalysed by adenosylcobinamide-phosphate synthase: cbiB (JIR001_24990).
Step 4: Adenosyl cobinamide <=> Adenosyl cobinamide phosphate. Adenosyl cobinamide + ATP <=> Adenosyl cobinamide phosphate + ADP (R05221, EC 2.7.1.156). Catalysed by adenosylcobinamide kinase / adenosylcobinamide-phosphate guanylyltransferase: JIR001_25060. Alternatively: Adenosyl cobinamide + GTP <=> Adenosyl cobinamide phosphate + GDP (R06558, EC 2.7.1.156). Catalysed by adenosylcobinamide kinase / adenosylcobinamide-phosphate guanylyltransferase: JIR001_25060.
* Alternative to steps 3-4: Adenosyl cobyrinate hexaamide <=> Adenosyl cobinamide phosphate. Adenosyl cobyrinate hexaamide + D-1-Aminopropan-2-ol O-phosphate + ATP <=> Adenosyl cobinamide phosphate + ADP + Orthophosphate (R06529, EC 6.3.1.10). Catalysed by adenosylcobinamide-phosphate synthase: cbiB.
Step 5: Adenosyl cobinamide phosphate <=> Adenosine-GDP-cobinamide. Adenosyl cobinamide phosphate + GTP <=> Adenosine-GDP-cobinamide + Diphosphate (R05222, EC 2.7.7.62). Catalysed by adenosylcobinamide kinase / adenosylcobinamide-phosphate guanylyltransferase: JIR001_25060.
Step 6: New starting compound: Dimethylbenzimidazole <=> N1-(5-Phospho-alpha-D-ribosyl)-5,6-dimethylbenzimidazole. Nicotinate D-ribonucleotide + Dimethylbenzimidazole <=> Nicotinate + N1-(5-Phospho-alpha-D-ribosyl)-5,6-dimethylbenzimidazole + H+ (R04148, EC 2.4.2.21). Catalysed by nicotinate-nucleotide--dimethylbenzimidazole phosphoribosyltransferase: cobT (JIR001_25470).
Step 7: N1-(5-Phospho-alpha-D-ribosyl)-5,6-dimethylbenzimidazole <=> alpha-Ribazole. N1-(5-Phospho-alpha-D-ribosyl)-5,6-dimethylbenzimidazole + H2O <=> alpha-Ribazole + Orthophosphate (R04594, EC 3.1.3.73). Catalysed by alpha-ribazole phosphatase: JIR001_25040.
Step 8: Adenosine-GDP-cobinamide + alpha-Ribazole <=> Cobamide coenzyme. Cobamide coenzyme + GMP <=> Adenosine-GDP-cobinamide + alpha-Ribazole (R05223, EC 2.7.8.26). Catalysed by adenosylcobinamide-GDP ribazoletransferase: cobS (JIR001_25050).

## Pimeloyl-ACP biosynthesis, BioC-BioH pathway, malonyl-ACP => pimeloyl-ACP (module M00572, complete in this genome)
Step 1: Malonyl-[acyl-carrier protein] <=> Malonyl-[acp] methyl ester. S-Adenosyl-L-methionine + Malonyl-[acyl-carrier protein] <=> S-Adenosyl-L-homocysteine + Malonyl-[acp] methyl ester (R09543, EC 2.1.1.197). Catalysed by malonyl-CoA O-methyltransferase: bioC (JIR001_28160).
Step 2: Malonyl-[acp] methyl ester <=> 3-Ketoglutaryl-[acp] methyl ester. Malonyl-[acp] methyl ester + Malonyl-[acyl-carrier protein] <=> 3-Ketoglutaryl-[acp] methyl ester + CO2 + Acyl-carrier protein (R10115, EC 2.3.1.179). Catalysed by 3-oxoacyl-[acyl-carrier-protein] synthase II: fabF, JIR001_23100.
Step 3: 3-Ketoglutaryl-[acp] methyl ester <=> 3-Hydroxyglutaryl-[acp] methyl ester. 3-Ketoglutaryl-[acp] methyl ester + NADPH + H+ <=> 3-Hydroxyglutaryl-[acp] methyl ester + NADP+ (R10116, EC 1.1.1.100). Catalysed by 3-oxoacyl-[acyl-carrier protein] reductase: ytkK, fabG_1, fabG-2, fabG_2, fabG_3, fabG_4, JIR001_23570, JIR001_24230.
Step 4: 3-Hydroxyglutaryl-[acp] methyl ester <=> Enoylglutaryl-[acp] methyl ester. 3-Hydroxyglutaryl-[acp] methyl ester <=> Enoylglutaryl-[acp] methyl ester + H2O (R10117, EC 4.2.1.59). Catalysed by 3-hydroxyacyl-[acyl-carrier-protein] dehydratase: fabZ.
Step 5: Enoylglutaryl-[acp] methyl ester <=> Glutaryl-[acp] methyl ester. Enoylglutaryl-[acp] methyl ester + NADPH + H+ <=> Glutaryl-[acp] methyl ester + NADP+ (R10118, EC 1.3.1.10). Catalysed by enoyl-[acyl-carrier protein] reductase I: fabI.
Step 6: Glutaryl-[acp] methyl ester <=> 3-Ketopimeloyl-[acp] methyl ester. Glutaryl-[acp] methyl ester + Malonyl-[acyl-carrier protein] <=> 3-Ketopimeloyl-[acp] methyl ester + CO2 + Acyl-carrier protein (R10119, EC 2.3.1.179). Catalysed by 3-oxoacyl-[acyl-carrier-protein] synthase II: fabF, JIR001_23100.
